NAD metabolism in Bdellovibrio bacteriovorus SSB218315
Subsystem of AGORA2 Bdellovibrio bacteriovorus SSB218315, a genome-scale metabolic model of Bdellovibrio bacteriovorus SSB218315, version 2.01. It holds 14 reactions and 7 genes.

reaction | equation | compartment | EC | gene rule | PMID
L-aspartate oxidase | L-aspartate + Water + O2 => Hydrogen peroxide + Ammonium + Oxaloacetate | cytosol | 1.4.3.16 | B9G79_RS03740 | -
L-aspartate oxidase | L-aspartate + Fumarate => proton + Iminoaspartate + Succinate | cytosol | 1.4.3.16 | - | -
quinolinate synthase | Dihydroxyacetone phosphate + Iminoaspartate => 2 Water + hydrogenphosphate + quinolinate(2-) | cytosol | 4.1.99.- | B9G79_RS01010 | -
Nicotinate-Nucleotide Diphosphorylase (Carboxylating) | 2 proton + 5-Phospho-alpha-D-ribose 1-diphosphate + quinolinate(2-) => Carbon dioxide + Nicotinate D-ribonucleotide + Diphosphate | cytosol | 2.4.2.19 | B9G79_RS05505 | -
Nicotinate-Nucleotide Adenylyltransferase | ATP + proton + Nicotinate D-ribonucleotide => Deamino-NAD+ + Diphosphate | cytosol | 2.7.7.1, 2.7.7.18 | B9G79_RS00485 | -
NAD synthase (nh3) | ATP + Deamino-NAD+ + Ammonium => AMP + proton + Nicotinamide adenine dinucleotide + Diphosphate | cytosol | 6.3.1.5, 6.3.5.1 | B9G79_RS00530 | -
NAD Synthase (Glutamine-Hydrolysing) | ATP + Deamino-NAD+ + L-glutamine + Water => AMP + L-glutamate + proton + Nicotinamide adenine dinucleotide + Diphosphate | cytosol | 6.3.5.1 | B9G79_RS00530 | -
Nicotinate-nucleotide dimethylbenzimidazole phosphoribosyltransferase | 5,6-Dimethylbenzimidazole + Nicotinate D-ribonucleotide => N1-(5-Phospho-alpha-D-ribosyl)-5,6-dimethylbenzimidazole + proton + Nicotinate | cytosol | 2.4.2.21 | - | -
NAPRTase | proton + Nicotinate + 5-Phospho-alpha-D-ribose 1-diphosphate => Nicotinate D-ribonucleotide + Diphosphate | cytosol | 2.4.2.11 | - | -
nucleotide phosphatase | proton + Nicotinate + alpha-D-Ribose 1-phosphate <=> Nicotinate D-ribonucleoside + hydrogenphosphate | cytosol | 2.4.2.1 | B9G79_RS00440 | -
L-aspartate oxidase | L-aspartate + O2 => Hydrogen peroxide + proton + Iminoaspartate | cytosol | 1.4.3.16 | B9G79_RS03740 | -
NAD Kinase | ATP + Nicotinamide adenine dinucleotide => ADP + proton + Nicotinamide adenine dinucleotide phosphate | cytosol | 2.7.1.23 | B9G79_RS03505 | -
NAD kinase (dTTP) | dTTP + Nicotinamide adenine dinucleotide => dTDP + proton + Nicotinamide adenine dinucleotide phosphate | cytosol | 2.7.1.23 | B9G79_RS03505 | -
Purine-Nucleoside Phosphorylase | hydrogenphosphate + N-Ribosylnicotinamide <=> proton + Nicotinamide + alpha-D-Ribose 1-phosphate | cytosol | 2.4.2.-, 2.4.2.1 | B9G79_RS00440 | -

Genes: B9G79_RS03740, B9G79_RS03505, B9G79_RS00530, B9G79_RS00485, B9G79_RS05505, B9G79_RS00440, B9G79_RS01010